AGORA2 Escherichia coli 95 0941: Pyrimidine catabolism
Organism: Escherichia coli 95 0941
16 reactions and 17 genes.

1. ATP:2-deoxy-5-hydroxymethylcytidine-5-diphosphate phosphotransferase (2DOHMC5DPT)
   2-Deoxy-5-hydroxymethylcytidine-5-diphosphate + ATP <-> 2-Deoxy-5-hydroxymethylcytidine-5-triphosphate + ADP  (cytosol)
   Genes: WP_000963837.1

2. Cytosine Deaminase (CSND), EC 3.5.4.1
   cytosine + H2O + H+ -> Ammonium + uracil  (cytosol)
   Genes: WP_001299008.1 or EC950941_RS0108095
   Rhea 20608; KEGG R00974; MetaNetX MNXR96927

3. Pyrimidine-Nucleoside Phosphorylase (Uracil) (PYNP2r), EC 2.4.2.2, 2.4.2.3
   phosphate + Uridine <-> alpha-D-Ribose 1-phosphate + uracil  (cytosol)
   Genes: EC950941_RS0103150 or WP_000045180.1
   Rhea 24391; KEGG R01876; MetaNetX MNXR103377

4. dCTP aminohydrolase (dUMP-forming) (DCTPAH)
   dCTP + 2 H2O -> dUMP + Ammonium + Diphosphate  (cytosol)
   Genes: WP_000553559.1 or EC950941_RS0117250
   MetaNetX MNXR93919

5. 5-Nucleotidase (dUMP) (NTD1), EC 3.1.3.5, 3.1.3.89
   dUMP + H2O -> Deoxyuridine + phosphate  (cytosol)
   Genes: EC950941_RS0108800 or EC950941_RS0120075
   Rhea 29358; KEGG R02102; MetaNetX MNXR102028

6. Dihydropyrimidinase (5, 6-Dihydrouracil) (DHPM1), EC 3.5.2.2
   5,6-dihydrouracil + H2O -> N-carbamoyl-beta-alaninate + H+  (cytosol)
   Genes: EC950941_RS0102435 or EC950941_RS0104845
   Rhea 16124; KEGG R02269; MetaNetX MNXR97432

7. Dihydropyrimidinase (Dihydrothymine) (DHPM2), EC 3.5.2.2
   5,6-dihydrothymine + H2O -> 3-Ureidoisobutyrate + H+  (cytosol)
   Genes: EC950941_RS0102435 or EC950941_RS0104845
   MetaNetX MNXR97433

8. DUTP Diphosphatase (DUTPDP), EC 3.6.1.-, 3.6.1.23, 3.6.1.9
   dUTP + H2O -> dUMP + H+ + Diphosphate  (cytosol)
   Genes: WP_000892317.1 or WP_001315859.1 or EC950941_RS0121850
   Rhea 10251; KEGG R02100; MetaNetX MNXR97822

9. 5-Methylcytosine aminohydrolase (MCSNAH1r), EC 3.5.4.1
   5-Methylcytosine + H2O + H+ -> Ammonium + Thymine  (cytosol)
   Genes: WP_001299008.1 or EC950941_RS0108095
   MetaNetX MNXR83288

10. Thymidine Phosphorylase (TMDPP), EC 2.4.2.2, 2.4.2.4
   phosphate + Thymidine <-> 2-Deoxy-D-ribose 1-phosphate + Thymine  (cytosol)
   Genes: EC950941_RS0106005 or WP_000477808.1
   KEGG R01570; MetaNetX MNXR104887

11. 5-Nucleotidase (UMP) (NTD2), EC 3.1.3.5
   H2O + UMP -> phosphate + Uridine  (cytosol)
   Genes: EC950941_RS0108800
   Rhea 29362; KEGG R00963; MetaNetX MNXR102032

12. 5-Nucleotidase (dCMP) (NTD3), EC 3.1.3.5, 3.1.3.89
   dCMP + H2O -> Deoxycytidine + phosphate  (cytosol)
   Genes: EC950941_RS0108800
   Rhea 29366; KEGG R01664; MetaNetX MNXR102033

13. Deoxycytidine Deaminase (DCYTD), EC 3.5.4.5
   Deoxycytidine + H2O + H+ -> Deoxyuridine + Ammonium  (cytosol)
   Genes: (EC950941_RS0117250 or WP_000553559.1) or EC950941_RS0109015
   Rhea 13436; KEGG R02485; MetaNetX MNXR97207

14. 5-Nucleotidase (CMP) (NTD4), EC 3.1.3.5, 3.1.3.91
   CMP + H2O -> Cytidine + phosphate  (cytosol)
   Genes: EC950941_RS0108800
   Rhea 29370; KEGG R00511; MetaNetX MNXR102034

15. Cytidine Deaminase (CYTD), EC 3.5.4.5
   Cytidine + H2O + H+ -> Ammonium + Uridine  (cytosol)
   Genes: (WP_000553559.1 or EC950941_RS0117250) or EC950941_RS0109015
   Rhea 16072; KEGG R01878; MetaNetX MNXR97039

16. 5-Nucleotidase (dTMP) (NTD5), EC 3.1.3.35, 3.1.3.5, 3.1.3.89
   dTMP + H2O -> phosphate + Thymidine  (cytosol)
   Genes: EC950941_RS0108800
   Rhea 11083; KEGG R01569; MetaNetX MNXR102035

Genes: WP_000963837.1, WP_001299008.1, EC950941_RS0108095, WP_000553559.1, EC950941_RS0117250, EC950941_RS0109015, EC950941_RS0102435, EC950941_RS0104845, WP_000892317.1, WP_001315859.1, EC950941_RS0121850, EC950941_RS0108800, EC950941_RS0120075, EC950941_RS0103150, WP_000045180.1, EC950941_RS0106005, WP_000477808.1